SRR9274705.asm1 (Gibbons-Lab/2021_microbiome_course_data): Galactose metabolism
Organism: an organism or community that the file does not name
5 reactions and 4 genes.
The model file names no subsystems; reactions are grouped by the subsystem or pathway that their identifiers have in BiGG, VMH, KEGG or MetaCyc, so a group may be only a fragment of its pathway.

1. Galactose-6-phosphate isomerase (GAL6PI)
   D-Galactose 6-phosphate <=> D-Tagatose 6-phosphate  (cytosol)

2. CT6PT
   CTP + D-Tagatose 6-phosphate => CDP + H+ + D-Tagatose 1,6-biphosphate  (cytosol)
   Genes: k141_133_77

3. UT6PT
   D-Tagatose 6-phosphate + UTP => H+ + D-Tagatose 1,6-biphosphate + UDP  (cytosol)
   Genes: k141_133_77

4. Aldose 1-epimerase (galactose) (GALM2), EC 5.1.3.3
   Beta D-Galactose => D-Galactose  (cytosol)
   Genes: k141_158_48 or k141_44_12

5. Raffinose galactohydrolase (RAFGH), EC 3.2.1.22
   H2O + Raffinose => D-Galactose + Sucrose  (cytosol)
   Genes: k141_138_2